AGORA2 Salmonella enterica subsp enterica serovar Typhi str Ty2: Fluorobenzoate degradation
Organism: Salmonella enterica subsp enterica serovar Typhi str Ty2
3 reactions and 1 gene.

reaction | equation | compartment | EC | gene rule | PMID
3-fluorocyclohexadiene-cis,cis-1,2-diol-1-carboxylate:NAD+oxidoreductase (decarboxylating) | 3-Fluorocyclohexadiene-cis,cis-1,2-diol-1-carboxylate + NAD+ → 3-Fluorocatechol + CO2 + NADH | cytosol | - | WP_000135726.1 | -
4-fluorocyclohexadiene-cis,cis-1,2-diol-1-carboxylate:NAD+oxidoreductase (decarboxylating) | 4-Fluorocyclohexadiene-cis,cis-1,2-diol-1-carboxylate + NAD+ ⇌ 4-Fluorocatechol + CO2 + NADH | cytosol | - | WP_000135726.1 | -
5-Fluorocyclohexadiene-cis,cis-1,2-diol-1-carboxylate:NAD+oxidoreductase (decarboxylating) | 5-Fluorocyclohexadiene-cis,cis-1,2-diol-1-carboxylate + NAD+ ⇌ 4-Fluorocatechol + CO2 + NADH | cytosol | - | WP_000135726.1 | -